One subsystem of Pseudomonas_putida_KT2440_SEED_model (auz107/DS_Lab), a genome-scale metabolic model of Pseudomonas putida KT2440: 11 reactions and 2 genes.
The model file names no subsystems; reactions are grouped by the subsystem or pathway that their identifiers have in BiGG, VMH, KEGG or MetaCyc, so a group may be only a fragment of its pathway.

1. (S)-3-Hydroxyisobutyryl-CoA hydro-lyase, EC 4.2.1.17
   H2O + Methacrylyl-CoA ⇌ (S)-3-Hydroxyisobutyryl-CoA  (cytosol)
   Genes: unknown gene

2. (S)-3-Hydroxyisobutyryl-CoA hydrolase, EC 3.1.2.4
   H2O + (S)-3-Hydroxyisobutyryl-CoA → CoA + H+ + 3-Hydroxyisobutyrate  (cytosol)
   Genes: unknown gene

3. (2S,3S)-3-Hydroxy-2-methylbutanoyl-CoA hydro-liase, EC 4.2.1.17
   2-methyl-3-hydroxy-butyryl-CoA ⇌ H2O + Tiglyl-CoA  (cytosol)
   Genes: unknown gene

4. (2S,3S)-3-hydroxy-2-methylbutanoyl-CoA:NAD+ oxidoreductase, EC 1.1.1.35
   NAD + 2-methyl-3-hydroxy-butyryl-CoA ⇌ NADH + H+ + 2-Methylacetoacetyl-CoA  (cytosol)
   Genes: unknown gene

5. Propanoyl-CoA:acetyl-CoA C-acyltransferase, EC 2.3.1.16
   Acetyl-CoA + Propionyl-CoA ⇌ CoA + 2-Methylacetoacetyl-CoA  (cytosol)
   Genes: unknown gene

6. L-Isoleucine:2-oxoglutarate aminotransferase, EC 2.6.1.42
   2-Oxoglutarate + L-Isoleucine ⇌ L-Glutamate + 3MOP  (cytosol)
   Genes: peg.3478

7. L-Leucine:2-oxoglutarate aminotransferase, EC 2.6.1.6
   2-Oxoglutarate + L-Leucine ⇌ L-Glutamate + 4MOP  (cytosol)
   Genes: peg.3478

8. L-Valine:2-oxoglutarate aminotransferase, EC 2.6.1.6
   2-Oxoglutarate + L-Valine ⇌ L-Glutamate + 3-Methyl-2-oxobutanoate  (cytosol)
   Genes: peg.3478

9. 3-Methylbutanoyl-CoA:(acceptor) 2,3-oxidoreductase, EC 1.3.99.3
   FAD + Isovaleryl-CoA ⇌ FADH2 + Dimethylacryloyl-CoA  (cytosol)
   Genes: peg.4020

10. 3-Methylcrotonoyl-CoA:carbon-dioxide ligase (ADP-forming), EC 6.4.1.4
   ATP + H2CO3 + Dimethylacryloyl-CoA ⇌ ADP + Phosphate + H+ + 3-Methylglutaconyl-CoA  (cytosol)
   Genes: unknown gene

11. (S)-3-Hydroxy-3-methylglutaryl-CoA hydro-lyase, EC 4.2.1.18
   HMG-CoA ⇌ H2O + 3-Methylglutaconyl-CoA  (cytosol)
   Genes: unknown gene

Subsystem: Valine, leucine and isoleucine degradation